A KEGG organism pathway
Organism: Lacticaseibacillus rhamnosus ATCC 8530 (Prokaryotes > Bacteria > Bacilli > Lacticaseibacillus)
Genes are placed on KEGG's reference pathway by orthology. The organism may not use every step.

Reactions:
  Coproporphyrinogen III => Protoporphyrinogen IX. Coproporphyrinogen III + 2 S-Adenosyl-L-methionine <=> Protoporphyrinogen IX + 2 CO2 + 2 L-Methionine + 2 5'-Deoxyadenosine (R06895, EC 1.3.98.3). Catalysed by oxygen-independent coproporphyrinogen III oxidase: LRHK_1578.
  Protoporphyrin => Heme. Protoporphyrin + Fe2+ <=> Heme + 2 H+ (R00310, EC 4.98.1.1). Catalysed by protoporphyrin/coproporphyrin ferrochelatase: hemH (LRHK_1975).
  Cob(II)yrinate a,c diamide => Adenosyl cobyrinate a,c diamide. 2 ATP + 2 Cob(II)yrinate a,c diamide + [Reduced NADPH---hemoprotein reductase] <=> 2 Triphosphate + 2 Adenosyl cobyrinate a,c diamide + [Oxidized NADPH---hemoprotein reductase] (R12184, EC 2.5.1.17). Catalysed by cob(I)alamin adenosyltransferase: LRHK_2291.
  Coproporphyrin III => Fe-coproporphyrin III. Fe-coproporphyrin III + 2 H+ <=> Coproporphyrin III + Fe2+ (R11329, EC 4.99.1.9). Catalysed by protoporphyrin/coproporphyrin ferrochelatase: hemH.
  Cob(I)yrinate a,c diamide => Adenosyl cobyrinate a,c diamide. Cob(I)yrinate a,c diamide + ATP <=> Adenosyl cobyrinate a,c diamide + Triphosphate (R05220, EC 2.5.1.17). Catalysed by cob(I)alamin adenosyltransferase: LRHK_2291.
  Bilirubin beta-diglucuronide => D-Urobilinogen. Bilirubin beta-diglucuronide + 2 H2O + 3 Reduced acceptor <=> D-Urobilinogen + 2 D-Glucuronate + 3 Acceptor (R04979, EC 3.2.1.31). Catalysed by beta-glucuronidase: uidA (LRHK_46).
  Cob(I)alamin => Cobamide coenzyme. ATP + Cob(I)alamin <=> Triphosphate + Cobamide coenzyme (R01492, EC 2.5.1.17). Catalysed by cob(I)alamin adenosyltransferase: LRHK_2291.
  Cobinamide => Adenosyl cobinamide. ATP + Cobinamide <=> Triphosphate + Adenosyl cobinamide (R07268, EC 2.5.1.17). Catalysed by cob(I)alamin adenosyltransferase: LRHK_2291.

The pathway described above: Porphyrin metabolism - Lacticaseibacillus rhamnosus ATCC 8530
KEGG pathway lra00860
Class: Metabolism > Metabolism of cofactors and vitamins
